Glycolysis/gluconeogenesis in Helicobacter pylori Hp A 11
Subsystem of AGORA2 Helicobacter pylori Hp A 11, a genome-scale metabolic model of Helicobacter pylori Hp A 11, version 2.01. It holds 21 reactions and 21 genes.
Reactions are grouped by the subsystem they have in other AGORA2 strains.

- Acetate + ATP + CoA → Acetyl-CoA + AMP + Diphosphate in the cytoplasm. Acetyl Coenzyme A Synthetase (EC 6.2.1.1), encoded by WP_003014715.1 or HPHPA11_RS05670.
- S-Acetyldihydrolipoamide + CoA ⇌ Acetyl-CoA + dihydrolipoamide in the cytoplasm. pyruvate dehydrogenase (dihydrolipoamide) reversible (EC 2.3.1.12), no gene assigned.
- dihydrolipoamide + NAD+ → H+ + lipoamide + NADH in the cytoplasm. pyruvate dehydrogenase (dihydrolipoamide dehydrogenase) (EC 1.8.1.4), no gene assigned.
- H+ + lipoamide + Pyruvate → S-Acetyldihydrolipoamide + CO2 in the cytoplasm. pyruvate dehydrogenase (lipoamide) (EC 1.2.4.1), no gene assigned.
- Ethanol + NAD+ ⇌ Acetaldehyde + H+ + NADH in the cytoplasm. alcohol dehydrogenase (ethanol) (EC 1.1.1.1, 1.1.1.71), encoded by HPHPA11_RS02830 or HPHPA11_RS09085 or HPHPA11_RS09085 or HPHPA11_RS02830.
- D-Glycerate 2-phosphate ⇌ H2O + Phosphoenolpyruvate in the cytoplasm. Enolase (EC 4.2.1.11), encoded by 992035.3.410_3.peg.
- D-Fructose 1,6-bisphosphate ⇌ Dihydroxyacetone phosphate + Glyceraldehyde 3-phosphate in the cytoplasm. Fructose-Bisphosphate Aldolase (EC 4.1.2.13), encoded by 992035.3.430_5.peg.
- Dihydroxyacetone phosphate ⇌ Glyceraldehyde 3-phosphate in the cytoplasm. Triose-Phosphate Isomerase (EC 5.3.1.1), encoded by 992035.3.451_45.peg.
- Glyceraldehyde 3-phosphate + NAD+ + phosphate ⇌ 3-Phospho-D-glyceroyl phosphate + H+ + NADH in the cytoplasm. Glyceraldehyde-3-Phosphate Dehydrogenase (EC 1.2.1.12, 1.2.1.59), encoded by 992035.3.1228_11.peg or 992035.3.1642_11.peg.
- 3-Phospho-D-glyceroyl phosphate ⇌ 2,3-bisphosphonato-D-glycerate(5-) + H+ in the cytoplasm. Diphosphoglyceromutase (EC 5.4.2.4), encoded by HPHPA11_RS09975.
- 3-Phospho-D-glycerate + ATP ⇌ 3-Phospho-D-glyceroyl phosphate + ADP in the cytoplasm. Phosphoglycerate Kinase (EC 2.7.2.3), encoded by 992035.3.1641_30.peg.
- D-Fructose 1,6-bisphosphate + H2O → D-Fructose 6-phosphate + phosphate in the cytoplasm. Fructose-Bisphosphatase (EC 3.1.3.11), encoded by 992035.3.53_8.peg.
- beta-D-glucose 6-phosphate ⇌ D-Fructose 6-phosphate in the cytoplasm. beta-D-Glucose 6-phosphate ketol-isomerase (EC 5.3.1.9), encoded by WP_000957581.1 or HPHPA11_RS09410.
- D-Glucose 6-phosphate ⇌ D-Fructose 6-phosphate in the cytoplasm. Glucose-6-Phosphate Isomerase (EC 5.3.1.9), encoded by 992035.3.1455_27.peg.
- ATP + D-glucose → ADP + D-Glucose 6-phosphate + H+ in the cytoplasm. Hexokinase (D-Glucose:ATP) (EC 2.7.1.1, 2.7.1.2), encoded by WP_001126889.1 or HPHPA11_RS09080.
- D-Glucose 6-phosphate ⇌ beta-D-glucose 6-phosphate in the cytoplasm. alpha-D-Glucose 6-phosphate ketol-isomerase (EC 5.3.1.9), encoded by HPHPA11_RS09410 or WP_000957581.1.
- D-Glucose 1-phosphate ⇌ D-Glucose 6-phosphate in the cytoplasm. Phosphoglucomutase (EC 5.4.2.2, 5.4.2.5, 5.4.2.8), encoded by HPHPA11_RS09975.
- ATP + beta D-glucose → ADP + beta-D-glucose 6-phosphate + H+ in the cytoplasm. ATPD-glucose 6-phosphotransferase (EC 2.7.1.1), encoded by HPHPA11_RS09080 or WP_001126889.1.
- ATP + D-Tagatose 6-phosphate → ADP + H+ + D-Tagatose 1,6-biphosphate in the cytoplasm. Phosphofructokinase (EC 2.7.1.11), encoded by WP_003013189.1.
- D-Glycerate 2-phosphate ⇌ 3-Phospho-D-glycerate in the cytoplasm. Phosphoglycerate Mutase (EC 5.4.2.1, 5.4.2.11, 5.4.2.12), encoded by 992035.3.1288_34.peg.
- ATP + H2O + Pyruvate → AMP + 2 H+ + Phosphoenolpyruvate + phosphate in the cytoplasm. phosphoenolpyruvate synthase (EC 2.7.9.2), encoded by WP_003013859.1 or HPHPA11_RS04300.

Genes: WP_003014715.1, HPHPA11_RS05670, HPHPA11_RS02830, HPHPA11_RS09085, HPHPA11_RS09975, 992035.3.410_3.peg, 992035.3.430_5.peg, 992035.3.53_8.peg, HPHPA11_RS09410, WP_000957581.1, 992035.3.1228_11.peg, 992035.3.1642_11.peg, WP_001126889.1, HPHPA11_RS09080, WP_003013189.1, 992035.3.1455_27.peg, 992035.3.1641_30.peg, 992035.3.1288_34.peg, WP_003013859.1, HPHPA11_RS04300, 992035.3.451_45.peg